One subsystem of AGORA 1.03 Peptoniphilus lacrimalis DSM 7455, a genome-scale metabolic model of Peptoniphilus lacrimalis DSM 7455: 7 reactions and 7 genes.

- D-Glutamate <=> L-glutamate(1-) in the cytosol. glutamate racemase (EC 5.1.1.3), encoded by 1122949.3.peg.1444.
- ATP + L-glutamate(1-) + Ammonium => ADP + L-glutamine + H+ + phosphate in the cytosol. Glutamine Synthetase (EC 6.3.1.2), encoded by 1122949.3.peg.842.
- L-glutamine + H2O => L-glutamate(1-) + Ammonium in the cytosol. glutaminase (EC 1.4.1.13, 1.4.7.1, 3.5.1.2), encoded by 1122949.3.peg.1149.
- L-glutamate(1-) + H+ => 4-Aminobutanoate + CO2 in the cytosol. Glutamate Decarboxylase (EC 4.1.1.15), encoded by g.29655.CDS.1640.
- L-glutamate(1-) + H2O + NAD+ => 2-Oxoglutarate + H+ + NADH + Ammonium in the cytosol. glutamate dehydrogenase (NAD) (EC 1.4.1.2, 1.4.1.3, 1.4.1.4), encoded by 1122949.3.peg.223.
- 2 L-glutamate(1-) + NADP+ <=> 2-Oxoglutarate + L-glutamine + H+ + NADPH in the cytosol. L-Glutamate:NADP+ oxidoreductase (transaminating), encoded by g.29655.CDS.1214 and unknown gene.
- 2-Oxoglutarate + L-glutamine + H+ + NADPH => 2 L-glutamate(1-) + NADP+ in the cytosol. glutamate synthase (NADPH) (EC 1.4.1.13), encoded by 1122949.3.peg.970.

Genes: 1122949.3.peg.842, g.29655.CDS.1640, 1122949.3.peg.223, 1122949.3.peg.1149, g.29655.CDS.1214, 1122949.3.peg.1444, 1122949.3.peg.970

Subsystem: Glutamate metabolism